Path2Models BMID000000142799: Fatty acid elongation
Organism: Lactobacillus buchneri CD034
1 reaction and 2 genes.
The model assigns no subsystems; reactions are grouped by the KEGG pathway of their KEGG reaction, so a group may be only a fragment of its pathway. Arrows are two-way because the pipeline did not curate directions.

1. butanoyl-CoA:acetyl-CoA C-butanoyltransferase, EC 2.3.1.155, 2.3.1.16, 2.3.1.9
   CoA + 3-oxohexanoyl-CoA <-> acetyl-CoA(4-) + butanoyl-CoA  (intracellular)
   Genes: LBUCD034_2162 or LBUCD034_2285

Genes: LBUCD034_2162, LBUCD034_2285